# Nucleotide metabolism - Chelativorans sp. AA-79
KEGG pathway chea01232
Organism: Chelativorans sp. AA-79 (Prokaryotes > Bacteria > Alphaproteobacteria > Chelativorans)
Projected from a reference pathway through KEGG orthologs, so not all of it need apply to this organism.
Class: Pathway map

Deoxyribonucleotide biosynthesis, ADP/GDP/CDP/UDP => dATP/dGTP/dCTP/dUTP (module M00053, complete in this genome)
1) ADP => dADP. dADP + Thioredoxin disulfide + H2O <=> Thioredoxin + ADP (R02017, EC 1.17.4.1). Catalysed by ribonucleoside-diphosphate reductase alpha chain: PVE73_05400, PVE73_12580; ribonucleoside-diphosphate reductase beta chain: PVE73_05405.
2) dADP <=> dATP. ATP + dADP <=> ADP + dATP (R01137, EC 2.7.4.6). Catalysed by nucleoside-diphosphate kinase: ndk (PVE73_16020).
3) New starting compound: GDP => dGDP. dGDP + Thioredoxin disulfide + H2O <=> GDP + Thioredoxin (R02019, EC 1.17.4.1). Catalysed by ribonucleoside-diphosphate reductase alpha chain: PVE73_05400, PVE73_12580; ribonucleoside-diphosphate reductase beta chain: PVE73_05405.
4) dGDP <=> dGTP. ATP + dGDP <=> ADP + dGTP (R01857, EC 2.7.4.6). Catalysed by nucleoside-diphosphate kinase: ndk.
5) New starting compound: CDP => dCDP. dCDP + Thioredoxin disulfide + H2O <=> Thioredoxin + CDP (R02024, EC 1.17.4.1). Catalysed by ribonucleoside-diphosphate reductase alpha chain: PVE73_05400, PVE73_12580; ribonucleoside-diphosphate reductase beta chain: PVE73_05405.
6) dCDP <=> dCTP. ATP + dCDP <=> ADP + dCTP (R02326, EC 2.7.4.6). Catalysed by nucleoside-diphosphate kinase: ndk.
7) New starting compound: UDP <=> dUDP. dUDP + Thioredoxin disulfide + H2O <=> Thioredoxin + UDP (R02018, EC 1.17.4.1). Catalysed by ribonucleoside-diphosphate reductase alpha chain: PVE73_05400, PVE73_12580; ribonucleoside-diphosphate reductase beta chain: PVE73_05405.
8) dUDP <=> dUTP. ATP + dUDP <=> ADP + dUTP (R02331, EC 2.7.4.6). Catalysed by nucleoside-diphosphate kinase: ndk.

Pyrimidine deoxyribonucleotide biosynthesis, UDP => dTTP (module M00938, complete in this genome)
1) UDP <=> dUDP. Reaction R02018 (PVE73_05400, PVE73_12580, PVE73_05405), as in step 7 of module M00053.
2) dUDP <=> dUTP. Reaction R02331 (ndk), as in step 8 of module M00053.
3) dUTP => dUMP. dUTP + H2O <=> dUMP + Diphosphate (R02100, EC 3.6.1.23). Catalysed by dUTP diphosphatase: dut (PVE73_00215).
4) dUMP => dTMP. dUMP + 5,10-Methylenetetrahydrofolate <=> Dihydrofolate + dTMP (R02101, EC 2.1.1.45). Catalysed by thymidylate synthase: PVE73_10820.
5) dTMP => dTDP. ATP + dTMP <=> ADP + dTDP (R02094, EC 2.7.4.9). Catalysed by dTMP kinase: tmk (PVE73_13670).
6) dTDP <=> dTTP. ATP + dTDP <=> ADP + dTTP (R02093, EC 2.7.4.6). Catalysed by nucleoside-diphosphate kinase: ndk.

Guanine ribonucleotide biosynthesis, IMP => GDP,GTP (module M00050, complete in this genome)
1) IMP => Xanthosine 5'-phosphate. IMP + NAD+ + H2O <=> Xanthosine 5'-phosphate + NADH + H+ (R01130, EC 1.1.1.205). Catalysed by IMP dehydrogenase: guaB (PVE73_24305).
2) Xanthosine 5'-phosphate => GMP. ATP + Xanthosine 5'-phosphate + Ammonia <=> AMP + Diphosphate + GMP (R01230, EC 6.3.5.2). Catalysed by GMP synthase (glutamine-hydrolysing): PVE73_03110, guaA (PVE73_08680). Alternatively: ATP + Xanthosine 5'-phosphate + L-Glutamine + H2O <=> AMP + Diphosphate + GMP + L-Glutamate (R01231, EC 6.3.5.2). Catalysed by GMP synthase (glutamine-hydrolysing): PVE73_03110, guaA.
3) GMP <=> GDP. ATP + GMP <=> ADP + GDP (R00332, EC 2.7.4.8). Catalysed by guanylate kinase: gmk (PVE73_16090).
4) GDP <=> GTP. ATP + GDP <=> ADP + GTP (R00330, EC 2.7.4.6). Catalysed by nucleoside-diphosphate kinase: ndk.

Pyrimidine ribonucleotide biosynthesis, UMP => UDP/UTP,CDP/CTP (module M00052, complete in this genome)
1) UMP <=> UDP. ATP + UMP <=> ADP + UDP (R00158, EC 2.7.4.22). Catalysed by uridylate kinase: pyrH (PVE73_12855).
2) UDP <=> UTP. ATP + UDP <=> ADP + UTP (R00156, EC 2.7.4.6). Catalysed by nucleoside-diphosphate kinase: ndk.
3) UTP => CTP. ATP + UTP + Ammonia <=> ADP + Orthophosphate + CTP (R00571, EC 6.3.4.2). Catalysed by CTP synthase: PVE73_13485. Alternatively: ATP + UTP + L-Glutamine + H2O <=> ADP + Orthophosphate + CTP + L-Glutamate (R00573, EC 6.3.4.2). Catalysed by CTP synthase: PVE73_13485.
4) CTP <=> CDP. ATP + CDP <=> ADP + CTP (R00570, EC 2.7.4.6). Catalysed by nucleoside-diphosphate kinase: ndk.

Adenine ribonucleotide degradation, AMP => Urate (module M00958, complete in this genome)
1) AMP => IMP. Reaction R00181. No gene is listed for this step.
2) IMP => Inosine. IMP + H2O <=> Inosine + Orthophosphate (R01126, EC 3.1.3.5). Catalysed by 5'/3'-nucleotidase: surE (PVE73_14415); 5'-nucleotidase / UDP-sugar diphosphatase: PVE73_05240.
3) From the substrate of step 1: AMP => Adenosine. AMP + H2O <=> Adenosine + Orthophosphate (R00183, EC 3.1.3.5). Catalysed by 5'/3'-nucleotidase: surE; 5'-nucleotidase / UDP-sugar diphosphatase: PVE73_05240.
4) Adenosine => Inosine. Adenosine + H2O <=> Inosine + Ammonia (R01560, EC 3.5.4.4). Catalysed by adenosine deaminase: PVE73_00930; purine-nucleoside/S-methyl-5'-thioadenosine phosphorylase / adenosine deaminase: pgeF (PVE73_17550).
5) Inosine <=> Hypoxanthine. Inosine + Orthophosphate <=> Hypoxanthine + alpha-D-Ribose 1-phosphate (R01863, EC 2.4.2.1). Catalysed by purine-nucleoside phosphorylase: PVE73_00680, PVE73_22660; purine-nucleoside/S-methyl-5'-thioadenosine phosphorylase / adenosine deaminase: pgeF.
6) Hypoxanthine => Xanthine. Hypoxanthine + NAD+ + H2O <=> Xanthine + NADH + H+ (R01768, EC 1.17.1.4). Catalysed by xanthine dehydrogenase YagR molybdenum-binding subunit: PVE73_01920; xanthine dehydrogenase YagS FAD-binding subunit: PVE73_01915; xanthine dehydrogenase small subunit: xdhA (PVE73_04165); xanthine dehydrogenase large subunit: xdhB (PVE73_04160); xanthine dehydrogenase YagT iron-sulfur-binding subunit: PVE73_01910.
7) Xanthine => Urate. Xanthine + NAD+ + H2O <=> Urate + NADH + H+ (R02103, EC 1.17.1.4). Catalysed by xanthine dehydrogenase YagR molybdenum-binding subunit: PVE73_01920; xanthine dehydrogenase YagS FAD-binding subunit: PVE73_01915; xanthine dehydrogenase small subunit: xdhA; xanthine dehydrogenase large subunit: xdhB; xanthine dehydrogenase YagT iron-sulfur-binding subunit: PVE73_01910.

Adenine ribonucleotide biosynthesis, IMP => ADP,ATP (module M00049, complete in this genome)
1) IMP => N6-(1,2-Dicarboxyethyl)-AMP. GTP + IMP + L-Aspartate <=> GDP + Orthophosphate + N6-(1,2-Dicarboxyethyl)-AMP (R01135, EC 6.3.4.4). Catalysed by adenylosuccinate synthase: PVE73_03315.
2) N6-(1,2-Dicarboxyethyl)-AMP => AMP. N6-(1,2-Dicarboxyethyl)-AMP <=> Fumarate + AMP (R01083, EC 4.3.2.2). Catalysed by adenylosuccinate lyase: purB (PVE73_12390).
3) AMP <=> ADP. ATP + AMP <=> 2 ADP (R00127, EC 2.7.4.3). Catalysed by adenylate kinase: PVE73_13375.
4) ADP <=> ATP. ATP + NDP <=> ADP + Nucleoside triphosphate (R00331, EC 2.7.4.6). Catalysed by nucleoside-diphosphate kinase: ndk.

Guanine ribonucleotide degradation, GMP => Urate (module M00959, complete in this genome)
1) GMP => Guanosine. GMP + H2O <=> Guanosine + Orthophosphate (R01227, EC 3.1.3.5). Catalysed by 5'/3'-nucleotidase: surE; 5'-nucleotidase / UDP-sugar diphosphatase: PVE73_05240.
2) Guanosine <=> Guanine. Guanosine + Orthophosphate <=> Guanine + alpha-D-Ribose 1-phosphate (R02147, EC 2.4.2.1). Catalysed by purine-nucleoside phosphorylase: PVE73_00680, PVE73_22660; purine-nucleoside/S-methyl-5'-thioadenosine phosphorylase / adenosine deaminase: pgeF.
3) Guanine => Xanthine. Guanine + H2O <=> Xanthine + Ammonia (R01676, EC 3.5.4.3). Catalysed by guanine deaminase: guaD (PVE73_04140).
4) Xanthine => Urate. Reaction R02103 (PVE73_01920, PVE73_01915, xdhA, xdhB, PVE73_01910), as in step 7 of module M00958.

Further reactions
  AMP => Adenine. AMP + H2O <=> Adenine + D-Ribose 5-phosphate (R00182, EC 3.2.2.4). Catalysed by AMP nucleosidase: PVE73_16525.
  Adenine <=> AMP. AMP + Diphosphate <=> Adenine + 5-Phospho-alpha-D-ribose 1-diphosphate (R00190, EC 2.4.2.7). Catalysed by adenine phosphoribosyltransferase: PVE73_17630.
  Adenine => Hypoxanthine. Adenine + H2O <=> Hypoxanthine + Ammonia (R01244, EC 3.5.4.2). Catalysed by adenine deaminase: PVE73_15555.
  Hypoxanthine => IMP. IMP + Diphosphate <=> Hypoxanthine + 5-Phospho-alpha-D-ribose 1-diphosphate (R01132, EC 2.4.2.8). Catalysed by hypoxanthine phosphoribosyltransferase: hpt (PVE73_03555).
  dGTP => Deoxyguanosine. dGTP + H2O <=> Deoxyguanosine + Triphosphate (R01856, EC 3.1.5.1). Catalysed by dGTPase: PVE73_14475.
  dGMP => Deoxyguanosine. dGMP + H2O <=> Deoxyguanosine + Orthophosphate (R01968, EC 3.1.3.5, 3.1.3.89). Catalysed by 5'/3'-nucleotidase: surE; 5'-nucleotidase: PVE73_16305; 5'-nucleotidase / UDP-sugar diphosphatase: PVE73_05240.
  Deoxyguanosine <=> Guanine. Deoxyguanosine + Orthophosphate <=> Guanine + 2-Deoxy-D-ribose 1-phosphate (R01969, EC 2.4.2.1). Catalysed by purine-nucleoside phosphorylase: PVE73_00680, PVE73_22660.
  Guanine => GMP. GMP + Diphosphate <=> Guanine + 5-Phospho-alpha-D-ribose 1-diphosphate (R01229, EC 2.4.2.22, 2.4.2.8). Catalysed by hypoxanthine phosphoribosyltransferase: hpt; xanthine phosphoribosyltransferase: gpt (PVE73_12605).
  dGMP <=> dGDP. ATP + dGMP <=> ADP + dGDP (R02090, EC 2.7.4.8). Catalysed by guanylate kinase: gmk.
  Uracil => UMP. UMP + Diphosphate <=> Uracil + 5-Phospho-alpha-D-ribose 1-diphosphate (R00966, EC 2.4.2.9). Catalysed by uracil phosphoribosyltransferase: upp (PVE73_00935).
  UMP => Uridine. UMP + H2O <=> Uridine + Orthophosphate (R00963, EC 3.1.3.5). Catalysed by 5'/3'-nucleotidase: surE; 5'-nucleotidase / UDP-sugar diphosphatase: PVE73_05240.
  CMP => Cytidine. CMP + H2O <=> Cytidine + Orthophosphate (R00511, EC 3.1.3.5). Catalysed by 5'/3'-nucleotidase: surE; 5'-nucleotidase / UDP-sugar diphosphatase: PVE73_05240.
  CMP <=> CDP. ATP + CMP <=> ADP + CDP (R00512, EC 2.7.4.25). Catalysed by CMP/dCMP kinase: cmk (PVE73_00610).
  Cytidine => Uridine. Cytidine + H2O <=> Uridine + Ammonia (R01878, EC 3.5.4.5). Catalysed by cytidine deaminase: PVE73_00675.
  dUMP => dUDP. ATP + dUMP <=> ADP + dUDP (R02098, EC 2.7.4.9). Catalysed by dTMP kinase: tmk.
  dUMP => Deoxyuridine. dUMP + H2O <=> Deoxyuridine + Orthophosphate (R02102, EC 3.1.3.5, 3.1.3.89). Catalysed by 5'/3'-nucleotidase: surE; 5'-nucleotidase: PVE73_16305; 5'-nucleotidase / UDP-sugar diphosphatase: PVE73_05240.
  dCMP => Deoxycytidine. dCMP + H2O <=> Deoxycytidine + Orthophosphate (R01664, EC 3.1.3.5, 3.1.3.89). Catalysed by 5'/3'-nucleotidase: surE; 5'-nucleotidase: PVE73_16305; 5'-nucleotidase / UDP-sugar diphosphatase: PVE73_05240.
  dCMP <=> dCDP. ATP + dCMP <=> ADP + dCDP (R01665, EC 2.7.4.25). Catalysed by CMP/dCMP kinase: cmk.
  Deoxycytidine => Deoxyuridine. Deoxycytidine + H2O <=> Deoxyuridine + Ammonia (R02485, EC 3.5.4.5). Catalysed by cytidine deaminase: PVE73_00675.
  dCTP => dUTP. dCTP + H2O <=> dUTP + Ammonia (R02325, EC 3.5.4.13). Catalysed by dCTP deaminase: PVE73_24005.
  dTMP => Thymidine. dTMP + H2O <=> Thymidine + Orthophosphate (R01569, EC 3.1.3.5, 3.1.3.89). Catalysed by 5'/3'-nucleotidase: surE; 5'-nucleotidase: PVE73_16305; 5'-nucleotidase / UDP-sugar diphosphatase: PVE73_05240.
  Thymidine <=> Thymine. Thymidine + Orthophosphate <=> Thymine + 2-Deoxy-D-ribose 1-phosphate (R01570, EC 2.4.2.4). Catalysed by thymidine phosphorylase: deoA (PVE73_00685).
  dTTP => dTMP. dTTP + H2O <=> dTMP + Diphosphate (R11323, EC 3.6.1.9, 3.6.1.-). Catalysed by nucleoside triphosphate diphosphatase: mazG (PVE73_13605); nucleoside triphosphate pyrophosphatase: PVE73_01140, PVE73_22495.
  Adenosine <=> Adenine. Adenosine + Orthophosphate <=> Adenine + alpha-D-Ribose 1-phosphate (R01561, EC 2.4.2.1). Catalysed by purine-nucleoside phosphorylase: PVE73_00680, PVE73_22660; purine-nucleoside/S-methyl-5'-thioadenosine phosphorylase / adenosine deaminase: pgeF.
  Xanthine => Xanthosine 5'-phosphate. Xanthosine 5'-phosphate + Diphosphate <=> Xanthine + 5-Phospho-alpha-D-ribose 1-diphosphate (R02142, EC 2.4.2.22, 2.4.2.8). Catalysed by hypoxanthine phosphoribosyltransferase: hpt; xanthine phosphoribosyltransferase: gpt.
  Xanthosine 5'-phosphate => Xanthosine. Xanthosine 5'-phosphate + H2O <=> Xanthosine + Orthophosphate (R02719, EC 3.1.3.5). Catalysed by 5'/3'-nucleotidase: surE; 5'-nucleotidase / UDP-sugar diphosphatase: PVE73_05240.
  Xanthosine <=> Xanthine. Xanthosine + Orthophosphate <=> Xanthine + alpha-D-Ribose 1-phosphate (R02297, EC 2.4.2.1). Catalysed by purine-nucleoside phosphorylase: PVE73_00680, PVE73_22660.
  ATP => AMP. ATP + H2O <=> AMP + Diphosphate (R00087, EC 3.6.1.9). Catalysed by nucleoside triphosphate diphosphatase: mazG.
  GTP => GMP. GTP + H2O <=> GMP + Diphosphate (R00426, EC 3.6.1.9). Catalysed by nucleoside triphosphate diphosphatase: mazG.
  UTP => UMP. UTP + H2O <=> UMP + Diphosphate (R00662, EC 3.6.1.9, 3.6.1.-). Catalysed by nucleoside triphosphate diphosphatase: mazG; nucleoside triphosphate pyrophosphatase: PVE73_01140, PVE73_22495.
  CTP => CMP. CTP + H2O <=> CMP + Diphosphate (R00515, EC 3.6.1.9, 3.6.1.-). Catalysed by nucleoside triphosphate diphosphatase: mazG; nucleoside triphosphate pyrophosphatase: PVE73_01140, PVE73_22495.
  XTP => Xanthosine 5'-phosphate. XTP + H2O <=> Xanthosine 5'-phosphate + Diphosphate (R02720, EC 3.6.1.66). Catalysed by XTP/dITP diphosphohydrolase: rdgB (PVE73_25585).
  dIDP <=> dITP. ATP + dIDP <=> ADP + dITP (R03530, EC 2.7.4.6). Catalysed by nucleoside-diphosphate kinase: ndk.
  dITP => 2'-Deoxyinosine 5'-phosphate. dITP + H2O <=> 2'-Deoxyinosine 5'-phosphate + Diphosphate (R03531, EC 3.6.1.66). Catalysed by XTP/dITP diphosphohydrolase: rdgB.
  2'-Deoxyinosine 5'-phosphate => Deoxyinosine. 2'-Deoxyinosine 5'-phosphate + H2O <=> Deoxyinosine + Orthophosphate (R12958, EC 3.1.3.5, 3.1.3.89). Catalysed by 5'/3'-nucleotidase: surE; 5'-nucleotidase: PVE73_16305; 5'-nucleotidase / UDP-sugar diphosphatase: PVE73_05240.
  Deoxyinosine <=> Hypoxanthine. Deoxyinosine + Orthophosphate <=> Hypoxanthine + 2-Deoxy-D-ribose 1-phosphate (R02748, EC 2.4.2.1). Catalysed by purine-nucleoside phosphorylase: PVE73_00680, PVE73_22660.
  IDP <=> ITP. ATP + IDP <=> ADP + ITP (R00722, EC 2.7.4.6). Catalysed by nucleoside-diphosphate kinase: ndk.
  dAMP <=> dADP. ATP + dAMP <=> ADP + dADP (R01547, EC 2.7.4.3). Catalysed by adenylate kinase: PVE73_13375.
  dAMP => Deoxyadenosine. dAMP + H2O <=> Deoxyadenosine + Orthophosphate (R02088, EC 3.1.3.5, 3.1.3.89). Catalysed by 5'/3'-nucleotidase: surE; 5'-nucleotidase: PVE73_16305; 5'-nucleotidase / UDP-sugar diphosphatase: PVE73_05240.
  Deoxyadenosine => Deoxyinosine. Deoxyadenosine + H2O <=> Deoxyinosine + Ammonia (R02556, EC 3.5.4.4). Catalysed by adenosine deaminase: PVE73_00930.
  Deoxyadenosine <=> Adenine. Deoxyadenosine + Orthophosphate <=> Adenine + 2-Deoxy-D-ribose 1-phosphate (R02557, EC 2.4.2.1). Catalysed by purine-nucleoside phosphorylase: PVE73_00680, PVE73_22660.

Modules complete in this genome
  Adenine ribonucleotide biosynthesis, IMP => ADP,ATP (M00049)
  Guanine ribonucleotide biosynthesis, IMP => GDP,GTP (M00050)
  Pyrimidine ribonucleotide biosynthesis, UMP => UDP/UTP,CDP/CTP (M00052)
  Deoxyribonucleotide biosynthesis, ADP/GDP/CDP/UDP => dATP/dGTP/dCTP/dUTP (M00053)
  Pyrimidine deoxyribonucleotide biosynthesis, UDP => dTTP (M00938)
  Guanine ribonucleotide degradation, GMP => Urate (M00959)
  Adenine ribonucleotide degradation, AMP => Urate (M00958)
